Citrate cycle (TCA cycle) in Thermotoga naphthophila (strain ATCC BAA-489 / DSM 13996 / JCM 10882 / RKU-10)
Subsystem of Path2Models BMID000000140794, a genome-scale metabolic model of Thermotoga naphthophila (strain ATCC BAA-489 / DSM 13996 / JCM 10882 / RKU-10). It holds 19 reactions and 32 genes.
The model assigns no subsystems; reactions are grouped by the KEGG pathway of their KEGG reaction, so a group may be only a fragment of its pathway. Arrows are two-way because the pipeline did not curate directions.

- H(+) + oxalatosuccinate(3-) <-> CO(2) + 2-oxoglutarate in the intracellular. oxalosuccinate carboxy-lyase (2-oxoglutarate-forming) (EC 1.1.1.41, 1.1.1.42, 4.1.1.-), encoded by Tnap_1622 or MetaCyc_GC5O_1672_MONOMER.
- 2 H(+) + CO(2) + 2 reduced ferredoxin + succinyl-CoA(5-) <-> CoA + 2 oxidized ferredoxin + 2-oxoglutarate in the intracellular. 2-oxoglutarate:ferredoxin oxidoreductase (decarboxylating) (EC 1.2.7.3), encoded by Tnap_0048 or Tnap_0049 or Tnap_0197 or Tnap_0198 or Tnap_1054 or Tnap_1055 or Tnap_1056 or Tnap_1057 or Tnap_1604 or Tnap_1605 or Tnap_0180.
- NAD(+) + isocitrate(3-) <-> NADH(2-) + CO(2) + 2-oxoglutarate in the intracellular. Isocitrate:NAD+ oxidoreductase (decarboxylating) (EC 1.1.1.286, 1.1.1.41), encoded by Tnap_1622.
- 2 H(+) + 2-oxoglutarate + Thiamine diphosphate <-> CO(2) + 3-Carboxy-1-hydroxypropyl-ThPP in the intracellular. R00621 (EC 1.2.4.2), encoded by Tnap_0048 or Tnap_0049 or Tnap_0180 or Tnap_0197 or Tnap_0198 or Tnap_1054 or Tnap_1055 or Tnap_1056 or Tnap_1057 or Tnap_1604 or Tnap_1605.
- [Dihydrolipoyllysine-residue succinyltransferase] S-succinyldihydrolipoyllysine + Thiamine diphosphate <-> 3-Carboxy-1-hydroxypropyl-ThPP + Enzyme N6-(lipoyl)lysine in the intracellular. R03316 (EC 1.2.4.2), encoded by Tnap_0048 or Tnap_0049 or Tnap_0180 or Tnap_0197 or Tnap_0198 or Tnap_1054 or Tnap_1055 or Tnap_1056 or Tnap_1057 or Tnap_1604 or Tnap_1605.
- H(+) + NADH(2-) + Enzyme N6-(lipoyl)lysine <-> dihydrolipoylprotein + NAD(+) in the intracellular. enzyme N6-(dihydrolipoyl)lysine:NAD+ oxidoreductase (EC 1.8.1.4), encoded by Tnap_0180 or Tnap_0048 or Tnap_0049 or Tnap_0197 or Tnap_0198 or Tnap_1054 or Tnap_1055 or Tnap_1056 or Tnap_1057 or Tnap_1604 or Tnap_1605 or Tnap_0646 or Tnap_0647 or Tnap_0648 or Tnap_0649.
- dihydrolipoylprotein + succinyl-CoA(5-) <-> CoA + [Dihydrolipoyllysine-residue succinyltransferase] S-succinyldihydrolipoyllysine in the intracellular. succinyl-CoA:enzyme N6-(dihydrolipoyl)lysine S-succinyltransferase (EC 2.3.1.61), encoded by Tnap_0048 or Tnap_0049 or Tnap_0180 or Tnap_0197 or Tnap_0198 or Tnap_1054 or Tnap_1055 or Tnap_1056 or Tnap_1057 or Tnap_1604 or Tnap_1605.
- dihydrolipoylprotein + acetyl-CoA(4-) <-> CoA + [Dihydrolipoyllysine-residue acetyltransferase] S-acetyldihydrolipoyllysine in the intracellular. acetyl-CoA:enzyme N6-(dihydrolipoyl)lysine S-acetyltransferase (EC 2.3.1.12), encoded by Tnap_0180 or Tnap_0646 or Tnap_0647 or Tnap_0648 or Tnap_0649.
- H(+) + [Dihydrolipoyllysine-residue acetyltransferase] S-acetyldihydrolipoyllysine + Thiamine diphosphate <-> 2-Hydroxyethyl-ThPP + Enzyme N6-(lipoyl)lysine in the intracellular. R03270 (EC 1.2.4.1), encoded by Tnap_0180 or Tnap_0646 or Tnap_0647 or Tnap_0648 or Tnap_0649.
- H(+) + H(+) + pyruvate + Thiamine diphosphate <-> CO(2) + 2-Hydroxyethyl-ThPP in the intracellular. pyruvate:thiamin diphosphate acetaldehydetransferase (decarboxylating) (EC 1.2.4.1, 2.2.1.6, 4.1.1.1), encoded by Tnap_0328 or Tnap_0329 or Tnap_0180 or Tnap_0646 or Tnap_0647 or Tnap_0648 or Tnap_0649.
- H(+) + CO(2) + reduced ferredoxin + acetyl-CoA(4-) <-> CoA + oxidized ferredoxin + pyruvate in the intracellular. pyruvate:ferredoxin 2-oxidoreductase (CoA-acetylating) (EC 1.2.7.-, 1.2.7.1), encoded by Tnap_0646 or Tnap_0647 or Tnap_0648 or Tnap_0649 or Tnap_0180 or MetaCyc_GC5O_201_MONOMER or MetaCyc_GC5O_662_MONOMER or MetaCyc_GC5O_663_MONOMER or MetaCyc_GC5O_1088_MONOMER or MetaCyc_GC5O_1654_MONOMER.
- pyruvate + ATP + bicarbonate <-> H(+) + oxaloacetate + ADP + phosphate in the intracellular. Pyruvate:carbon-dioxide ligase (ADP-forming) (EC 6.4.1.1), encoded by Tnap_0047 or Tnap_0758.
- H2O + acetyl-CoA(4-) + oxaloacetate <-> H(+) + CoA + citrate in the intracellular. acetyl-CoA:oxaloacetate C-acetyltransferase (thioester-hydrolysing) (EC 2.3.3.1, 2.3.3.3, 4.1.3.7), encoded by Tnap_0922 or MetaCyc_GC5O_952_MONOMER.
- CoA + citrate + ATP <-> acetyl-CoA(4-) + oxaloacetate + ADP + phosphate in the intracellular. acetyl-CoA:oxaloacetate C-acetyltransferase [(pro-S)-carboxymethyl-forming, ADP-phosphorylating] (EC 2.3.3.8, 4.1.3.6), encoded by Tnap_0922.
- H(+) + NADH(2-) + oxaloacetate <-> NAD(+) + (S)-malate in the intracellular. (S)-malate:NAD+ oxidoreductase (EC 1.1.1.299, 1.1.1.37, 1.1.1.38), encoded by MetaCyc_GC5O_640_MONOMER.
- H2O + fumarate(2-) <-> (S)-malate in the intracellular. (S)-malate hydro-lyase (fumarate-forming) (EC 4.2.1.2), encoded by Tnap_0320 or Tnap_0321 or MetaCyc_GC5O_229_MONOMER.
- CO(2) + ADP + phosphoenolpyruvate <-> ATP + oxaloacetate in the intracellular. ATP:oxaloacetate carboxy-lyase (transphosphorylating;phosphoenolpyruvate-forming) (EC 4.1.1.49), no gene assigned.
- H2O + cis-aconitate(3-) <-> citrate in the intracellular. citrate hydro-lyase (cis-aconitate-forming) (EC 4.2.1.3, 4.2.1.4), no gene assigned.
- H(+) + oxalatosuccinate(3-) + NADPH <-> NADP(+) + isocitrate(3-) in the intracellular. Isocitrate:NADP+ oxidoreductase (EC 1.1.1.42), encoded by Tnap_1622.